PWY-8142 in an organism or community that the file does not name
Subsystem of output (mishakula-group/BioEMMA_article), a genome-scale metabolic model of an organism or community that the file does not name. It holds 5 reactions.

reaction | equation | compartment | EC | gene rule | PMID
rxn01107_c0: D-Glucono-1,5-lactone lactonohydrolase | H2O + Gluconolactone → H+ + GLCN | cytosol | 3.1.1.17 | - | -
rxn01829_c0: L-Arabinono-1,5-lactone lactonohydrolase | H2O + L-Arabinono-1,5-lactone → H+ + L-Arabinonate | cytosol | 3.1.1.17 | - | -
rxn02100_c0: L-Gulono-1,4-lactone lactonohydrolase | H2O + L-Gulonolactone ⇌ H+ + Gulonate | cytosol | 3.1.1.17 | - | -
rxn02663_c0: epsilon-Caprolactone lactonohydrolase | H2O + 2-Oxepanone → H+ + 6-Hydroxyhexanoate | cytosol | 3.1.1.17 | - | -
rxn03275_c0: L-Dehydroascorbate lactonohydrolase | H2O + Dehydroascorbate → 2,3-Dioxo-L-gulonate | cytosol | 3.1.1.17 | - | -